Parabacteroides merdae ATCC 43184 (cgj-tang/MAMBO_MCMC_run): genome-scale metabolic model of Parabacteroides merdae ATCC 43184
File Parabacteroides_3.xml in the GitHub repository cgj-tang/MAMBO_MCMC_run.

The model has 1302 reactions, 1103 metabolites and 774 genes. Metabolites by compartment: cytosol 982, extracellular 121.
The model file names no subsystems; reactions are grouped by the subsystem or pathway that their identifiers have in BiGG, VMH, KEGG or MetaCyc, so a group may be only a fragment of its pathway.

Subsystems (reactions, genes):
- Glycerophospholipid metabolism: 208, 14
- Exchange and demand reactions: 113, 0
- Cofactor and Prosthetic Group Biosynthesis: 90, 72
- Fatty acid synthesis: 79, 14
- Transport, extracellular: 71, 25
- Nucleotide Salvage Pathway: 59, 23
- Cell Envelope Biosynthesis: 55, 39
- Alternate Carbon Metabolism: 54, 70
- Transport: 46, 34
- Lipopolysaccharide Biosynthesis / Recycling: 27, 10
- Arginine and proline metabolism: 26, 27
- Valine, leucine, and isoleucine metabolism: 22, 13
- Purine and Pyrimidine Biosynthesis: 22, 28
- Exchange/demand reaction: 21, 106
- Glycolysis / Gluconeogenesis: 19, 28
- Folate Metabolism: 18, 16
- Tyrosine, Tryptophan, and Phenylalanine Metabolism: 17, 22
- Reactions with no subsystem: 16, 18
- Peptide metabolism: 15, 5
- Pentose phosphate pathway: 15, 17
- Histidine metabolism: 14, 15
- Citric Acid Cycle: 13, 13
- Biotin metabolism: 11, 5
- Nucleotide interconversion: 11, 6
- Threonine and Lysine Metabolism: 11, 12
- Alanine and Aspartate Metabolism: 10, 17
- Cell wall biosynthesis: 10, 4
- Pyruvate metabolism: 9, 14
- Vitamins and Cofactor Biosynthesis: 8, 7
- Starch and sucrose metabolism: 8, 8
- Porphyrin and chlorophyll metabolism: 8, 9
- Methionine Metabolism: 7, 6
- Glycine, serine, alanine, and threonine metabolism: 7, 7
- Oxidative Phosphorylation: 7, 6
- Glutamate metabolism: 7, 12
- Methionine and cysteine metabolism: 6, 12
- Membrane Lipid Metabolism: 5, 6
- Cysteine Metabolism: 5, 10
- Vitamin B6 metabolism: 5, 3
- Glycine and Serine Metabolism: 5, 7
- Lysine metabolism: 4, 1
- Purine catabolism: 4, 1
- Pentose and glucuronate interconversions: 4, 10
- Aminosugar metabolism: 4, 12
- Ubiquinone and other terpenoid-quinone biosynthesis: 4, 3
- Plant polysaccharide degradation: 4, 4
- NAD Metabolism: 4, 4
- Lipopolysaccharide biosynthesis: 4, 4
- Fatty acid activation: 4, 5
- Peptidoglycan Metabolism: 4, 3
- Amino Acid Metabolism: 3, 4
- Nucleotide Metabolism: 3, 3
- Vitamin B12 metabolism: 3, 2
- Thiamine metabolism: 3, 2
- Terpenoid backbone biosynthesis: 3, 2
- COA SYNTHESIS: 3, 4
- Fructose and mannose metabolism: 3, 4
- Galactose metabolism: 3, 2
- Inositol phosphate metabolism: 3, 2
- TETRAHYDROBIOPTERIN METABOLISM: 3, 1
- Aminosugars metabolism: 2, 11
- Redox Metabolism: 2, 3
- Phenylalanine, tyrosine and tryptophan biosynthesis: 2, 3
- Nitrogen metabolism: 2, 1
- Pyrimidine metabolism: 2, 2
- Glyoxylate and dicarboxylate metabolism: 2, 2
- Folate biosynthesis: 2, 2
- Riboflavin metabolism: 2, 2
- Purine synthesis: 2, 3
- Glyoxylate Metabolism: 2, 2
- Purine metabolism: 2, 1
- Central Metabolism: 2, 3
- Methylglyoxal Metabolism: 2, 3
- ATP-driven transport: 2, 1
- Pyrimidine synthesis: 2, 1
- Gluconeogenesis: 2, 1
- Tryptophan metabolism: 2, 3
- Aminobenzoate degradation: 1, 3
- Energy Production and Conversion: 1, 2
- UREA CYCLE: 1, 1
- Butanoate metabolism: 1, 3
- Selenoamino acid metabolism: 1, 1
- Phosphonate and phosphinate metabolism: 1, 1
- Urea cycle/amino group metabolism: 1, 2
- Respiration: 1, 8
- Alternate Carbon and Nitrogen source, Amines and Polyamines Metabolism: 1, 2
- Glycerolipid metabolism: 1, 2
- Fatty Acid Degradation: 1, 5
- Teichoic acid biosynthesis: 1, 1
- Glycine, serine and threonine metabolism: 1, 1
- One carbon pool by folate: 1, 2
- Peptidoglycan biosynthesis: 1, 1
- Alternate Carbon and Nitrogen source, Dipeptide Metabolism: 1, 5
- Amino acids and related molecules: 1, 2
- Channel-type facilitator: 1, 4
- Phenylalanine metabolism: 1, 1
- Laminarine Metabolism: 1, 0
- Tyrosine metabolism: 1, 1
- Anaplerotic Reactions: 1, 1
- Propanoate metabolism: 1, 2
- Nucleotides and nucleic acids: 1, 1
- Nicotinate and nicotinamide metabolism: 1, 0
- aminophosphonate metabolism: 1, 1
- TCA cycle: 1, 2
- Cofactor biosynthesis: Vitamin B12: 1, 1
- Fatty Acid Metabolism: 1, 1
- CoA Biosynthesis: 1, 1
- Heme synthesis: 1, 1
- Raffinose Metabolism: 1, 1
- LIPOATE METABOLISM: 1, 1
- Nucleotides: 1, 2
- ROS Detoxification: 1, 1
- Cofactor and Prosthetic Group Metabolism: 1, 4
- Sulfur metabolism: 1, 1
- Ubiquinone Biosynthesis: 1, 1

Biomass reaction biomass0: 0.0078094 acyl carrier protein + 0.029088 Peptidoglycan polymer (n subunits) + 0.50006 L-alanine + 0.0078094 S-Adenosyl-L-methionine + 0.28827 L-argininium(1+) + 0.23468 L-asparagine + 0.23468 L-aspartate(1-) + 40.1701 ATP + 0.0078094 calcium(2+) + 0.0078094 Chloride + 0.0078094 Coenzyme A + 0.0078094 Co2+ + 0.029088 core oligosaccharide lipid A + 0.12988 CTP + 0.0078094 Cu2+ + 0.08898 L-cysteine + 0.011747 dATP + 0.011747 dCTP + 0.011747 dGTP + DNA replication + 0.011747 dTTP + 0.0078094 Flavin adenine dinucleotide oxidized + 0.0078094 Fe2+ + 0.0078094 Fe3+ + 0.25601 L-glutamine + 0.25601 L-glutamate(1-) + 0.5958 Glycine + 0.2091 GTP + 34.7965 Water + 0.092623 L-histidine + 0.28255 L-isoleucine + 0.0078094 potassium + 0.43866 L-leucine + 0.33355 L-lysinium(1+) + 0.14934 L-methionine + 0.0078094 magnesium + 0.0078094 Mn2+ + 0.0078094 Nicotinamide adenine dinucleotide + 0.0078094 Nicotinamide adenine dinucleotide phosphate + 0.18056 L-phenylalanine + 0.21543 L-proline + Protein biosynthesis + 0.0078094 Pyridoxal 5'-phosphate + 0.0078094 Riboflavin + RNA transcription + 0.2097 L-serine + 0.0078094 sulfate + 0.24665 L-threonine + 0.055157 L-tryptophan + 0.13425 L-tyrosine + 0.029088 Undecaprenyl diphosphate + 0.14027 UTP + 0.4116 L-valine + 0.0078094 Zinc => 0.029088 Peptidoglycan polymer (n-1 subunits) + 40 ADP + 0.0078094 apoprotein + Produced biomass + 40 proton + 39.9922 hydrogenphosphate + 0.6024 Diphosphate